AGORA2 Clostridium clostridioforme 90B1: genome-scale metabolic model of Clostridium clostridioforme 90B1 (version 2.01)
AGORA2 reconstructs the metabolism of human-associated microbes: drafts from KBase/ModelSEED refined with the DEMETER pipeline (Heinken et al. 2023, PMID 36658342).

The model has 2476 reactions, 2254 metabolites and 1745 genes. Metabolites by compartment: cytosol 1784, extracellular space 470.

Subsystems (reactions, genes):
- Transport, extracellular: 487, 308
- Exchange/demand reaction: 481, 142
- Glycerophospholipid metabolism: 179, 69
- Drug metabolism: 174, 7
- Fatty acid synthesis: 97, 17
- Nucleotide interconversion: 64, 78
- Cell wall biosynthesis: 45, 42
- Glycolysis/gluconeogenesis: 38, 91
- Xenobiotics metabolism: 36, 41
- Valine, leucine, and isoleucine metabolism: 31, 34
- Vitamin B12 metabolism: 31, 31
- Pentose and glucuronate interconversions: 29, 78
- Pyruvate metabolism: 29, 65
- Arginine and proline metabolism: 28, 58
- Starch and sucrose metabolism: 25, 49
- Pentose phosphate pathway: 24, 87
- Fructose and mannose metabolism: 24, 71
- Folate metabolism: 22, 26
- Flavonoid, isoflavonoid, and polyphenol metabolism: 22, 15
- Pyrimidine synthesis: 22, 20
- Aminosugar metabolism: 21, 48
- NAD metabolism: 21, 28
- Methionine and cysteine metabolism: 20, 41
- Peptide metabolism: 19, 5
- Glycine, serine, alanine, and threonine metabolism: 19, 52
- Lysine metabolism: 18, 27
- Pyrimidine catabolism: 18, 27
- Citric acid cycle: 16, 17
- Histidine metabolism: 16, 20
- Purine catabolism: 15, 38
- Terpenoid backbone biosynthesis: 15, 17
- Ubiquinone and other terpenoid-quinone biosynthesis: 14, 1
- Phenylalanine metabolism: 14, 24
- Tryptophan metabolism: 13, 22
- Fatty acid oxidation: 13, 27
- Thiamine metabolism: 13, 21
- Reactions with no subsystem: 13, 18
- Vitamin B6 metabolism: 12, 23
- Vitamin B2 metabolism: 12, 20
- Glyoxylate and dicarboxylate metabolism: 12, 24
- Miscellaneous: 11, 28
- Purine synthesis: 11, 12
- CoA synthesis: 10, 11
- Propanoate metabolism: 10, 26
- Inositol phosphate metabolism: 10, 7
- Alanine and aspartate metabolism: 10, 22
- Glutamate metabolism: 10, 28
- Beta-alanine metabolism: 9, 16
- Urea cycle: 9, 19
- Galactose metabolism: 9, 24
- Sulfur metabolism: 8, 24
- Bile acid metabolism: 8, 8
- Ascorbate and aldarate metabolism: 7, 12
- Tyrosine metabolism: 7, 32
- Butanoate metabolism: 7, 15
- Plant polysaccharide degradation: 7, 20
- N-glycan degradation: 6, 11
- Sphingolipid metabolism: 6, 10
- Glutathione metabolism: 6, 13
- Methane metabolism: 5, 12
- Heme synthesis: 5, 4
- Nucleotide sugar metabolism: 5, 11
- O-glycan degradation: 5, 2
- Caffeine metabolism: 4, 2
- Nucleotide salvage pathway: 4, 5
- Cholesterol metabolism: 4, 4
- Geraniol degradation: 4, 12
- Lipopolysaccharide biosynthesis: 4, 8
- Vitamin A metabolism: 4, 14
- Unassigned: 4, 9
- Aminobenzoate degradation: 3, 4
- Biotin metabolism: 3, 9
- Steroid metabolism: 3, 4
- Others: 3, 4
- Squalene and cholesterol synthesis: 3, 7
- Nitrogen metabolism: 3, 4
- Fatty acid biosynthesis: 3, 1
- Taurine and hypotaurine metabolism: 3, 5
- D-Arginine and D-ornithine metabolism: 3, 2
- Isoquinoline alkaloid biosynthesis: 3, 5
- Toluene degradation: 2, 2
- Atrazine degradation: 2, 3
- Benzoate degradation: 2, 3
- Polyketide sugar unit biosynthesis: 2, 2
- Xylene degradation: 2, 1
- Bile acid synthesis: 2, 10
- Limonene and pinene degradation: 2, 2
- Naphthalene degradation: 2, 3
- ROS detoxification: 2, 4
- Tropane, piperidine and pyridine alkaloid biosynthesis: 1, 1
- Zeatin biosynthesis: 1, 1
- Nicotine degradation: 1, 1
- Heparan sulfate degradation: 1, 2
- tRNA Charging: 1, 1
- Inorganic ion metabolism: 1, 1
- Glycosphingolipid metabolism: 1, 8
- Primary amine metabolism: 1, 1
- Oxalate metabolism: 1, 1
- Cyanoamino acid metabolism: 1, 7
- Histone phosphorylation: 1, 2
- Oxidative phosphorylation: 1, 3
- Porphyrin and chlorophyll metabolism: 1, 1
- Lipoate metabolism: 1, 1
- Carbon fixation in photosynthetic organisms: 1, 2
- Biosynthesis of siderophore group nonribosomal peptides: 1, 1
- Selenoamino acid metabolism: 1, 1